Inositol phosphate metabolism - Pandoraea sp. XY-2
KEGG pathway pand00562
Organism: Pandoraea sp. XY-2 (Prokaryotes > Bacteria > Betaproteobacteria > Pandoraea)
The steps and any description are KEGG's general ones. This genome's genes are matched to them by orthology.
Class: Metabolism > Carbohydrate metabolism

## Reactions
* 1D-myo-Inositol 3-phosphate => myo-Inositol. 1D-myo-Inositol 3-phosphate + H2O <=> myo-Inositol + Orthophosphate (R01187, EC 3.1.3.25). Catalysed by myo-inositol-1(or 4)-monophosphatase: DRB87_08805.
* Inositol 1-phosphate => myo-Inositol. Inositol 1-phosphate + H2O <=> myo-Inositol + Orthophosphate (R01185, EC 3.1.3.25). Catalysed by myo-inositol-1(or 4)-monophosphatase: DRB87_08805.
* 3-Oxopropanoate => Acetyl-CoA. 3-Oxopropanoate + CoA + NAD+ <=> Acetyl-CoA + CO2 + NADH + H+ (R00705, EC 1.2.1.18, 1.2.1.27). Catalysed by malonate-semialdehyde dehydrogenase (acetylating) / methylmalonate-semialdehyde dehydrogenase: mmsA (DRB87_01555), mmsA (DRB87_19130), mmsA (DRB87_22795).
* 3-Oxopropanoate => Acetyl-CoA. 3-Oxopropanoate + CoA + NADP+ <=> Acetyl-CoA + CO2 + NADPH + H+ (R00706, EC 1.2.1.18). Catalysed by malonate-semialdehyde dehydrogenase (acetylating) / methylmalonate-semialdehyde dehydrogenase: mmsA.
* Glycerone phosphate => D-Glyceraldehyde 3-phosphate. D-Glyceraldehyde 3-phosphate <=> Glycerone phosphate (R01015, EC 5.3.1.1). Catalysed by triosephosphate isomerase (TIM): DRB87_08445.
* myo-Inositol 4-phosphate => myo-Inositol. myo-Inositol 4-phosphate + H2O <=> myo-Inositol + Orthophosphate (R01186, EC 3.1.3.25). Catalysed by myo-inositol-1(or 4)-monophosphatase: DRB87_08805.
